Pathway: ABC transporters - Vibrio cholerae O1 MJ-1236
KEGG pathway vcj02010
Organism: Vibrio cholerae O1 MJ-1236 (Prokaryotes > Bacteria > other Gammaproteobacteria > Vibrio)
The steps and any description are KEGG's general ones. This genome's genes are matched to them by orthology.
Class: Environmental Information Processing > Membrane transport

The ATP-binding cassette (ABC) transporters form one of the largest known protein families, and are widespread in bacteria, archaea, and eukaryotes. They couple ATP hydrolysis to active transport of a wide variety of substrates such as ions, sugars, lipids, sterols, peptides, proteins, and drugs. The structure of a prokaryotic ABC transporter usually consists of three components; typically two integral membrane proteins each having six transmembrane segments, two peripheral proteins that bind and hydrolyze ATP, and a periplasmic (or lipoprotein) substrate-binding protein. Many of the genes for the three components form operons as in fact observed in many bacterial and archaeal genomes. On the other hand, in a typical eukaryotic ABC transporter, the membrane spanning protein and the ATP-binding protein are fused, forming a multi-domain protein with the membrane-spanning domain (MSD) and the nucleotide-binding domain (NBD).

Interactions and regulation (reference wiring, genes placed by orthology)
- Sulfate/Thiosulfate is linked to the complex of VCD_001064 [cysA] + VCD_001065 [cysW] + VCD_001066 [cysU] + VCD_001067 [cysP] (relation type not given).
- Orthophosphate is linked to the complex of VCD_000167 [pstB]/VCD_003598 [pstB] + VCD_000168 [pstA]/VCD_003599 [pstA] + VCD_000169 [pstC]/VCD_003600 [pstC] + VCD_000170 [pstS]/VCD_000516 [pstS]/VCD_003603 [pstS] (relation type not given).
- Tungstate is linked to the complex of VCD_002850 [tupC] + VCD_002851 [tupB] + VCD_002852 [tupA] (relation type not given).
- L-Arginine is linked to the complex of VCD_000560 [artP] + VCD_000562 [artQ] + VCD_000563 [artM] + VCD_000561 [artI] (relation type not given).
- Spermidine/Putrescine is linked to the complex of VCD_002918 [potA] + VCD_002919 [potB] + VCD_002920 [potC] + VCD_000231 [potD] group (VCD_000231 [potD], VCD_002921 [potD], VCD_002922 [potD], VCD_003618 [potD]) (relation type not given).
- Thiamine is linked to the complex of VCD_001823 [thiQ] + VCD_001822 [thiP] + VCD_001821 [thiB] (relation type not given).
- Fe3+ is linked to the complex of VCD_000638 [afuC]/VCD_000717 [afuC]/VCD_003799 [afuC] + VCD_000639 [afuB]/VCD_000718 [afuB]/VCD_003800 [afuB] + VCD_000640 [afuA]/VCD_000716 [afuA]/VCD_003801 [afuA] (relation type not given).
- Molybdate is linked to the complex of VCD_000595 [modC] + VCD_000594 [modB] + VCD_000593 [modA] (relation type not given).
- L-Amino acid is linked to the complex of VCD_002982 [aapP] + VCD_002981 [aapM] + VCD_002980 [aapQ] + VCD_002979 [aapJ] (relation type not given).
- L-Arginine/L-Ornithine is linked to the complex of VCD_002498 [aotP] + VCD_002500 [aotQ] + VCD_002501 [aotM] + VCD_002499 [aotJ] (relation type not given).
- S-Methyl-L-cysteine is linked to the complex of VCD_001477 [yxeO] + VCD_001478 [yxeN] + VCD_001479 [yxeM] (relation type not given).
- Maltose/Maltodextrin is linked to the complex of VCD_000388 [malK] + VCD_000391 [malG] + VCD_000390 [malF] + VCD_000389 [malE] (relation type not given).
- Galactose oligosaccharide/Cyclomaltodextrin/Maltodextrin is linked to VCD_000388 [malK] (relation type not given).
- Melibiose/Raffinose/Isomaltotriose is linked to VCD_000307 [msmE] (relation type not given).
- Mannitol/D-Sorbitol is linked to VCD_000388 [malK] (relation type not given).
- D-Methionine is linked to the complex of VCD_003425 [metN] + VCD_003426 [metI] + VCD_003427 [metQ] (relation type not given).
- Oligopeptide is linked to the complex of VCD_000361 [oppF]/VCD_003246 [oppF] + VCD_003247 [oppD] + VCD_003248 [oppC] + VCD_003249 [oppB] + VCD_003250 [oppA] (relation type not given).
- alpha,alpha-Trehalose/Maltose is linked to VCD_000388 [malK] (relation type not given).
- Phospholipid is linked to the complex of VCD_001838 [mlaF] + VCD_001839 [mlaE] + VCD_001841 [mlaC] + VCD_001840 [mlaD] + VCD_001842 [mlaB] (relation type not given).
- Methyl beta-D-galactoside is linked to the complex of VCD_003011 [mglA] + VCD_003010 [mglC] + VCD_003012 [mglB] (relation type not given).
- AI-2/D-Ribose/D-Xylose is linked to the complex of VCD_000118 [rbsA] + VCD_000117 [rbsC] + VCD_000116 [rbsB] (relation type not given).
- sn-Glycerol 3-phosphate is linked to the complex of VCD_002823 [ugpC] + VCD_002824 [ugpE] + VCD_002825 [ugpA] + VCD_002826 [ugpB] (relation type not given).

Genes
- VCD_001067: sulfate and thiosulfate binding protein CysP [K02048]
- VCD_000881: sulfate-binding protein sbp [K23163]
- VCD_001066: sulfate transport system permease protein CysT [K02046]
- VCD_001065: sulfate transport system permease protein CysW [K02047]
- VCD_001064: sulfate and thiosulfate import ATP-binding protein CysA [K02045; EC 7.3.2.3]
- VCD_002852: ABC-type tungstate transport system binding protein [K05772]
- VCD_002851: ABC-type tungstate transport system permease protein [K05773]
- VCD_002850: ABC-type tungstate transport system ATP-binding protein [K06857; EC 7.3.2.6]
- VCD_000593: molybdenum ABC transporter, periplasmic molybdenum-binding protein ModA [K02020]
- VCD_000594: molybdenum transport system permease protein ModB [K02018]
- VCD_000595: molybdenum transport ATP-binding protein ModC [K02017; EC 7.3.2.5]
- VCD_000640: ABC transporter of unknown compound (not Fe3+) substrate-binding protein [K02012]
- VCD_000716: ABC transporter of unknown compound (not Fe3+) substrate-binding protein [K02012]
- VCD_003801: ferric iron ABC transporter iron-binding protein [K02012]
- VCD_000639: ABC transporter of unknown compound (not Fe3+) permease protein [K02011]
- VCD_000718: ABC transporter of unknown compound (not Fe3+) permease protein [K02011]
- VCD_003800: iron(III) ABC transporter permease protein [K02011]
- VCD_000638: ABC transporter of unknown compound (not Fe3+) ATP-binding protein [K02010; EC 7.2.2.7]
- VCD_000717: ABC transporter of unknown compound (not Fe3+) ATP-binding protein [K02010; EC 7.2.2.7]
- VCD_003799: ferric iron ABC transporter ATP-binding protein [K02010; EC 7.2.2.7]
- VCD_001821: thiamin ABC transporter substrate-binding component [K02064]
- VCD_001822: thiamin ABC transporter transmembrane component [K02063]
- VCD_001823: thiamin ABC transporter ATPase component [K02062; EC 7.6.2.15]
- VCD_000231: ABC transporter periplasmic spermidine putrescine-binding protein PotD [K11069]
- VCD_002921: ABC transporter periplasmic spermidine putrescine-binding protein PotD [K11069]
- VCD_002922: putrescine ABC transporter putrescine-binding protein PotF [K11069]
- VCD_003618: hypothetical protein [K11069]
- VCD_002920: spermidine putrescine ABC transporter permease component PotC [K11070]
- VCD_002919: spermidine putrescine ABC transporter permease component PotB [K11071]
- VCD_002918: spermidine putrescine transport ATP-binding protein PotA [K11072; EC 7.6.2.11]
- VCD_000389: maltose/maltodextrin ABC transporter substrate binding periplasmic protein MalE [K10108]
- VCD_000390: maltose/maltodextrin ABC transporter permease protein MalF [K10109]
- VCD_000391: maltose/maltodextrin ABC transporter permease protein MalG [K10110]
- VCD_000388: maltose/maltodextrin transport ATP-binding protein MalK [K10111; EC 7.5.2.-]
- VCD_000307: N-Acetyl-D-glucosamine ABC transport system sugar-binding protein [K10117]
- VCD_001841: uncharacterized ABC transporter auxiliary component YrbC [K07323]
- VCD_001840: uncharacterized ABC transporter, periplasmic component YrbD [K02067]
- VCD_001839: uncharacterized ABC transporter permease component YrbE [K02066]
- VCD_001842: hypothetical protein [K07122]
- VCD_001838: uncharacterized ABC transporter ATP-binding protein YrbF [K02065]
- VCD_000116: ribose ABC transport system ribose-binding protein RbsB [K10439]
- VCD_000117: ribose ABC transport system permease protein RbsC [K10440]
- VCD_000118: ribose ABC transport system ATP-binding protein RbsA [K10441; EC 7.5.2.7]
- VCD_000119: ribose ABC transport system high affinity permease RbsD [K06726; EC 5.4.99.62]
- VCD_003012: galactose/methyl galactoside ABC transport system D-galactose-binding MglB [K10540]
- VCD_003010: galactose/methyl galactoside ABC transport system permease protein MglC [K10541]
- VCD_003011: galactose/methyl galactoside ABC transport system ATP-binding protein MglA [K10542; EC 7.5.2.11]
- VCD_002826: glycerol-3-phosphate ABC transporter glycerol-3-phosphate-binding protein [K05813]
- VCD_002825: SN-glycerol-3-phosphate transport system permease protein UgpA [K05814]
- VCD_002824: SN-glycerol-3-phosphate transport system permease protein UgpE [K05815]
- VCD_002823: SN-glycerol-3-phosphate transport ATP-binding protein UgpC [K05816; EC 7.6.2.10]
- VCD_000170: phosphate ABC transporter, periplasmic phosphate-binding protein PstS [K02040]
- VCD_000516: ABC-type phosphate transport system periplasmic component [K02040]
- VCD_003603: phosphate ABC transporter, periplasmic phosphate-binding protein PstS [K02040]
- VCD_000169: phosphate transport system permease protein PstC [K02037]
- VCD_003600: phosphate transport system permease protein PstC [K02037]
- VCD_000168: phosphate transport system permease protein PstA [K02038]
- VCD_003599: phosphate transport system permease protein PstA [K02038]
- VCD_000167: phosphate transport ATP-binding protein PstB [K02036; EC 7.3.2.1]
- VCD_003598: phosphate transport ATP-binding protein PstB [K02036; EC 7.3.2.1]
- VCD_000561: arginine ABC transporter periplasmic arginine-binding protein ArtI [K09997]
- VCD_000563: arginine ABC transporter permease protein ArtM [K09998]
- VCD_000562: arginine ABC transporter permease protein ArtQ [K09999]
- VCD_000560: arginine ABC transporter ATP-binding protein ArtP [K10000; EC 7.4.2.1]
- VCD_002979: amino acid ABC transporter amino acid-binding protein [K09969]
- VCD_002980: amino acid ABC transporter permease protein [K09970]
- VCD_002981: amino acid ABC transporter permease protein [K09971]
- VCD_002982: ABC-type polar amino acid transport system ATPase component [K09972; EC 7.4.2.1]
- VCD_001479: amino acid ABC transporter amino acid-binding portion [K16961]
- VCD_001478: amino acid ABC transporter permease protein [K16962]
- VCD_001477: ABC-type polar amino acid transport system ATPase component [K16963]
- VCD_002499: amino acid ABC transporter amino acid-binding protein [K10022]
- VCD_002501: amino acid ABC transporter permease protein [K10023]
- VCD_002500: arginine/ornithine ABC transporter permease protein AotQ [K10024]
- VCD_002498: arginine/ornithine ABC transporter ATP-binding protein AotP [K10025; EC 7.4.2.1]
- VCD_003427: methionine ABC transporter substrate-binding protein [K02073]
- VCD_003426: methionine ABC transporter permease protein [K02072]
- VCD_003425: methionine ABC transporter ATP-binding protein [K02071]
- VCD_003250: oligopeptide ABC transporter periplasmic oligopeptide-binding protein OppA [K15580]
- VCD_003249: oligopeptide transport system permease protein OppB [K15581]
- VCD_003248: oligopeptide transport system permease protein OppC [K15582]
- VCD_000361: ABC transporter ATP-binding protein [K10823]
- VCD_003247: oligopeptide transport ATP-binding protein OppD [K15583]
- VCD_003246: oligopeptide transport ATP-binding protein OppF [K10823]
- VCD_002697: peptide transport periplasmic protein SapA [K19226]
- VCD_002696: peptide transport system permease protein SapB [K19227]
- VCD_002695: peptide transport system permease protein SapC [K19228]
- VCD_002694: peptide transport system ATP-binding protein SapD [K19229]
- VCD_002693: peptide transport system ATP-binding protein SapF [K19230]
- VCD_000726: hypothetical protein [K13893]
